Pathway: beta-Lactam resistance - Bacillus sp. YP1
KEGG pathway bacy01501
Organism: Bacillus sp. YP1 (Prokaryotes > Bacteria > Bacilli > Bacillus)
Projected from a reference pathway through KEGG orthologs, so not all of it need apply to this organism.
Class: Human Diseases > Drug resistance: antimicrobial

The beta-lactam antibiotics are the most widely used group of antibiotics, which exert their effect by interfering with the structural crosslinking of peptidoglycans in bacterial cell walls. Over the past decades, a rapid increase in the number of beta-lactam-resistant clinical isolates is observed. Bacterial resistance to beta-lactam antibiotics can be achieved by any of the following strategies: producing inactivating enzymes called beta-lactamases, altering the beta-lactam targets of penicillin-binding proteins (PBPs), reducing transport of beta-lactams into the periplasmic space via changes in porins, and using the mechanisms for exclusion of beta-lactams by way of efflux pumps. Resistance may result from intrinsic properties of organisms, through gene mutations, and through plasmid- and transposon-specified genes.

## Interactions and regulation (reference wiring, genes placed by orthology)
- Key: -> activation, -| inhibition, => induced expression, =| repressed expression, --- binding, -+- dissociation, ..> indirect effect, -/- lost interaction, ... state change.
- QF06_20195 [oxa] -| beta-Lactam antibiotics
- beta-Lactam antibiotics -| QF06_09360 [mrcA]; QF06_03985 [pbp2A]; QF06_15795 [abcA]
- beta-Lactam antibiotics -> QF06_04655 [oppA] group (QF06_04655 [oppA], QF06_04660 [oppB], QF06_04665 [oppC], QF06_04670 [oppD], QF06_04675 [oppF]) (indirect effect)
- QF06_04655 [oppA] group -> QF06_20015 [nagZ] (indirect effect)
- QF06_08525 [penP] -| beta-Lactam antibiotics

## Genes
- QF06_20015: hypothetical protein [K01207; EC 3.2.1.52]
- QF06_04655: ABC transporter substrate-binding protein [K15580]
- QF06_04660: peptide ABC transporter permease [K15581]
- QF06_04665: diguanylate cyclase [K15582]
- QF06_04670: peptide ABC transporter ATP-binding protein [K15583]
- QF06_04675: peptide ABC transporter ATP-binding protein [K10823]
- QF06_08525: beta-lactamase [K17836; EC 3.5.2.6]
- QF06_15795: multidrug ABC transporter permease [K18104; EC 7.6.2.2]
- QF06_09360: peptidase [K05366; EC 2.4.99.28, 3.4.16.4]
- QF06_03985: penicillin-binding protein [K12555; EC 2.4.99.28, 3.4.16.4]
- QF06_20195: beta-lactamase [K17838; EC 3.5.2.6]
- [EC:3.5.2.6]
